Ether lipid metabolism in an organism or community that the file does not name
Subsystem of target_model_Cluster30_nrps (kaist-sbml/gem), a genome-scale metabolic model of an organism or community that the file does not name. It holds 5 reactions and 21 genes.

reaction | equation | compartment | EC | gene rule | PMID
R07381: Plasmenylethanolamine ethanolamine phosphohydrolase | 1-Alkenyl-2-acylglycerol + phosphoethanolamine + H+ <=> O-1-Alk-1-enyl-2-acyl-sn-glycero-3-phosphoethanolamine + H2O | cytoplasm | - | SAP1_RS09095 or SAP1_RS30845 | -
R07379: plasmenylethanolamine 2-acylhydrolase | 1-(1-Alkenyl)-sn-glycero-3-phosphoethanolamine + Fatty <=> H2O + O-1-Alk-1-enyl-2-acyl-sn-glycero-3-phosphoethanolamine | cytoplasm | - | SAP1_RS29895 or SAP1_RS05900 or SAP1_RS17315 or SAP1_RS36460 or SAP1_RS11110 or SAP1_RS35725 or SAP1_RS20135 or SAP1_RS10390 or SAP1_RS37660 or SAP1_RS32870 or SAP1_RS10980 or SAP1_RS08710 or SAP1_RS18205 or SAP1_RS33890 or SAP1_RS26820 | -
R04452: 1-Alkyl-2-acetyl-sn-glycero-3-phosphocholine acetohydrolase | H+ + 1-Organyl-2-lyso-sn-glycero-3-phosphocholine + Acetate <=> H2O + 2-Acetyl-1-alkyl-sn-glycero-3-phosphocholine | cytoplasm | - | SAP1_RS02885 or SAP1_RS04580 | -
R04162: 1-Alkyl-2-acyl-sn-glycero-3-phosphate phosphohydrolase | 2-Acyl-1-alkyl-sn-glycero-3-phosphate + H2O <=> Phosphate + 1-alkyl-2-acylglycerol | cytoplasm | - | SAP1_RS09945 or SAP1_RS38560 | -
R07387: plasmanylcholine 2-acylhydrolase | 1-Organyl-2-lyso-sn-glycero-3-phosphocholine + Fatty <=> 1-Radyl-2-acyl-sn-glycero-3-phosphocholine + H2O | cytoplasm | - | SAP1_RS29895 or SAP1_RS05900 or SAP1_RS17315 or SAP1_RS36460 or SAP1_RS11110 or SAP1_RS35725 or SAP1_RS20135 or SAP1_RS10390 or SAP1_RS37660 or SAP1_RS32870 or SAP1_RS10980 or SAP1_RS08710 or SAP1_RS18205 or SAP1_RS33890 or SAP1_RS26820 | -

Genes: SAP1_RS09095, SAP1_RS30845, SAP1_RS29895, SAP1_RS05900, SAP1_RS17315, SAP1_RS36460, SAP1_RS11110, SAP1_RS35725, SAP1_RS20135, SAP1_RS10390, SAP1_RS37660, SAP1_RS32870, SAP1_RS10980, SAP1_RS08710, SAP1_RS18205, SAP1_RS33890, SAP1_RS26820, SAP1_RS02885, SAP1_RS04580, SAP1_RS09945, SAP1_RS38560